AGORA2 Bacteroides vulgatus ERR1203951: Alanine and aspartate metabolism
Organism: Bacteroides vulgatus ERR1203951
10 reactions and 13 genes.

reaction | equation | compartment | EC | gene rule | PMID
Alanine dehydrogenase (EC 1.4.1.1) | L-alanine + Water + Nicotinamide adenine dinucleotide <=> proton + Nicotinamide adenine dinucleotide - reduced + Ammonium + Pyruvate | cytosol | 1.4.1.1 | ERR1203951.contigs.RAST.CDS.837 | -
Alanine Racemase | L-alanine <=> D-alanine | cytosol | 5.1.1.1 | ERR1203951.contigs.RAST.CDS.1843 | -
D-alanine--D-alanine ligase (EC 6.3.2.4) | 2 D-alanine + ATP => ADP + D-Alanyl-D-alanine + proton + hydrogenphosphate | cytosol | 6.3.2.4 | - | -
Argininosuccinate Lyase | N(omega)-(L-Arginino)succinate <=> L-arginine + Fumarate | cytosol | 4.3.2.1 | ERR1203951.contigs.RAST.CDS.245 | -
Argininosuccinate Synthase | L-aspartate + ATP + L-citrulline => AMP + N(omega)-(L-Arginino)succinate + proton + Diphosphate | cytosol | 6.3.4.5 | ERR1203951.contigs.RAST.CDS.492 | -
Asparagine Synthase (Glutamine-Hydrolysing) | L-aspartate + ATP + L-glutamine + Water => AMP + L-asparagine + L-glutamate + proton + Diphosphate | cytosol | 6.3.5.4 | ERR1203951.contigs.RAST.CDS.3092 | -
L-Asparagine Amidohydrolase / Cyanoamino Acid Metabolism / Nitrogen Metabolism Ec:3.5.1.1 Ec:3.5.1.38 | L-asparagine + Water => L-aspartate + Ammonium | cytosol | 3.5.1.38 | ERR1203951.contigs.RAST.CDS.1731 | -
asparagine synthetase | L-aspartate + ATP + Ammonium => AMP + L-asparagine + proton + Diphosphate | cytosol | 6.3.1.1 | ERR1203951.contigs.RAST.CDS.4269 | -
L-aspartase | L-aspartate => Fumarate + Ammonium | cytosol | 4.3.1.1 | ERR1203951.contigs.RAST.CDS.2876 | -
Aspartate Transaminase | 2-Oxoglutarate + L-aspartate <=> L-glutamate + Oxaloacetate | cytosol | 2.6.1.1 | ERR1203951.contigs.RAST.CDS.3332 or ERR1203951.contigs.RAST.CDS.2801 or ERR1203951.contigs.RAST.CDS.2618 or ERR1203951.contigs.RAST.CDS.4173 or ERR1203951.contigs.RAST.CDS.2201 | -

Genes: ERR1203951.contigs.RAST.CDS.837, ERR1203951.contigs.RAST.CDS.1843, ERR1203951.contigs.RAST.CDS.245, ERR1203951.contigs.RAST.CDS.492, ERR1203951.contigs.RAST.CDS.3092, ERR1203951.contigs.RAST.CDS.4269, ERR1203951.contigs.RAST.CDS.2876, ERR1203951.contigs.RAST.CDS.3332, ERR1203951.contigs.RAST.CDS.2801, ERR1203951.contigs.RAST.CDS.2618, ERR1203951.contigs.RAST.CDS.4173, ERR1203951.contigs.RAST.CDS.2201, ERR1203951.contigs.RAST.CDS.1731